Cardiolipin Biosynthesis CL(12:0/22:0/a-25:0/a-25:0) (SMP0191616)

Organism: Homo sapiens
Category: Metabolite Pathway / Metabolic

Summary:
Cardiolipin (CL) is an important component of the inner mitochondrial membrane where it constitutes about 20% of the total lipid composition. It is essential for the optimal function of numerous enzymes that are involved in mitochondrial energy metabolism (Wikipedia). Cardiolipin biosynthesis occurs mainly in the mitochondria, but there also exists an alternative synthesis route for CDP-diacylglycerol that takes place in the endoplasmic reticulum. This second route may supplement this pathway. All membrane-localized enzymes are coloured dark green in the image. First, dihydroxyacetone phosphate (or glycerone phosphate) from glycolysis is used by the cytosolic enzyme glycerol-3-phosphate dehydrogenase [NAD(+)] to synthesize sn-glycerol 3-phosphate. Second, the mitochondrial outer membrane enzyme glycerol-3-phosphate acyltransferase esterifies an acyl-group to the sn-1 position of sn-glycerol 3-phosphate to form 1-acyl-sn-glycerol 3-phosphate (lysophosphatidic acid or LPA). Third, the enzyme 1-acyl-sn-glycerol-3-phosphate acyltransferase converts LPA into phosphatidic acid (PA or 1,2-diacyl-sn-glycerol 3-phosphate) by esterifying an acyl-group to the sn-2 position of the glycerol backbone. PA is then transferred to the inner mitochondrial membrane to continue cardiolipin synthesis. Fourth, magnesium-dependent phosphatidate cytidylyltransferase catalyzes the conversion of PA into CDP-diacylglycerol. Fifth, CDP-diacylglycerol--glycerol-3-phosphate 3-phosphatidyltransferase synthesizes phosphatidylglycerophosphate (PGP). Sixth, phosphatidylglycerophosphatase and protein-tyrosine phosphatase dephosphorylates PGP to form phosphatidylglycerol (PG). Last, cardiolipin synthase catalyzes the synthesis of cardiolipin by transferring a phosphatidyl group from a second CDP-diacylglycerol to PG. It requires a divalent metal cation cofactor.

Proteins:
Glycerol-3-phosphate dehydrogenase [NAD(+)], cytoplasmic (GPD1, P21695); 1-Acyl-sn-glycerol-3-phosphate acyltransferase epsilon (AGPAT5, Q9NUQ2); Phosphatidate cytidylyltransferase 2 (CDS2, O95674); CDP-diacylglycerol--glycerol-3-phosphate 3-phosphatidyltransferase, mitochondrial (PGS1, Q32NB8); Phosphatidylglycerophosphatase and protein-tyrosine phosphatase 1 (PTPMT1, Q8WUK0); Cardiolipin synthase (CRLS1, Q9UJA2); Glycerol-3-phosphate acyltransferase

Genes in the diagram:
GPAM

Metabolites:
CDP-DG(12:0/22:0); CDP-DG(a-25:0/a-25:0); Coenzyme A; Cytidine monophosphate; Cytidine triphosphate; Dihydroxyacetone phosphate; Docosanoyl-CoA; Glycerol 3-phosphate; Hydrogen Ion; Lauroyl-CoA; LysoPA(12:0/0:0); NAD; NADH; PA(12:0/22:0); PG(16:0/16:0); PGP(12:0/22:0); Phosphate; Pyrophosphate; Water

Reactions among these elements:
1. Dihydroxyacetone phosphate + NADH => Glycerol 3-phosphate + NAD; catalyst: Glycerol-3-phosphate dehydrogenase [NAD(+)], cytoplasmic (GPD1)
2. Lauroyl-CoA + Glycerol 3-phosphate => Coenzyme A + LysoPA(12:0/0:0); catalyst: Glycerol-3-phosphate acyltransferase (GPAM), glycerol-3-phosphate acyltransferase

References:
PMID 16678169, PMID 21173190, PMID 22409430, PMID 18238778, PMID 24549054, PMID 7772607, PMID 14702039, PMID 17974005